One subsystem of Lactobacillus rhamnosus strain RI-004 (Tjmoutinho/Lactobacillus), a genome-scale metabolic model of Lacticaseibacillus rhamnosus: 8 reactions and 8 genes.
The model file names no subsystems; reactions are grouped by the subsystem or pathway that their identifiers have in BiGG, VMH, KEGG or MetaCyc, so a group may be only a fragment of its pathway.

1. (R)-Glycerate:NAD+ oxidoreductase, EC 1.1.1.60
   NAD + Glycerate ⇌ NADH + H+ + Tartronate semialdehyde  (cytosol)
   Genes: 47715_._244_._peg_._1662 or 47715_._244_._peg_._1662

2. (R)-Glycerate:NADP+ oxidoreductase, EC 1.1.1.60
   NADP + Glycerate ⇌ NADPH + H+ + Tartronate semialdehyde  (cytosol)
   Genes: 47715_._244_._peg_._1662 or 47715_._244_._peg_._1662

3. glycine synthase, EC 1.4.4.2, 1.8.1.4, 2.1.2.10
   NAD + Glycine + Tetrahydrofolate ⇌ NADH + CO2 + NH3 + 5-10-Methylenetetrahydrofolate  (cytosol)
   Genes: 47715_._244_._peg_._1227

4. 4-hydroxy-2-oxoglutarate glyoxylate-lyase (pyruvate-forming), EC 4.1.3.16, 4.1.3.42
   4-Hydroxy-2-oxoglutarate ⇌ Pyruvate + Glyoxalate  (cytosol)
   Genes: ((47715_._244_._peg_._575 or 47715_._244_._peg_._583) and 47715_._244_._peg_._583) or 47715_._244_._peg_._583

5. Glycolate:NADP+ oxidoreductase, EC 1.1.1.26, 1.1.1.79
   NADP + Glycolate ⇌ NADPH + Glyoxalate + H+  (cytosol)
   Genes: 47715_._244_._peg_._1805 and 47715_._244_._peg_._1805

6. Glycolate:NAD+ oxidoreductase, EC 1.1.1.26, 1.1.1.29, 1.1.99.14
   NAD + Glycolate ⇌ NADH + Glyoxalate + H+  (cytosol)
   Genes: (47715_._244_._peg_._1805 and 47715_._244_._peg_._1805) or 47715_._244_._peg_._1805

7. 2-Phosphoglycolate phosphohydrolase, EC 3.1.3.18
   H2O + 2-Phosphoglycolate → Phosphate + Glycolate  (cytosol)
   Genes: 47715_._244_._peg_._2849

8. hydroxypyruvate carboxy-lyase (glycolaldehyde-forming), EC 4.1.1.40
   H+ + Hydroxypyruvate ⇌ CO2 + Glycolaldehyde  (cytosol)
   Genes: 47715_._244_._peg_._2094 or 47715_._244_._peg_._2095

Subsystem: Glyoxylate and dicarboxylate metabolism